Aminobenzoate degradation in Leptospira interrogans serovar Canicola
Subsystem of 211880.31 (emmamglass/PATHGENN), a genome-scale metabolic model of Leptospira interrogans serovar Canicola. It holds 4 reactions and 8 genes.
The model file names no subsystems; reactions are grouped by the subsystem or pathway that their identifiers have in BiGG, VMH, KEGG or MetaCyc, so a group may be only a fragment of its pathway.
Gene identifiers with a prefix, such as lil:LA_3975, appear to be sequence matches in KEGG and can belong to other species.

1. Benzoyl phosphate phosphohydrolase, EC 3.6.1.7
   Benzoyl phosphate + H2O -> Benzoate + Phosphate + H+  (cytosol)
   Genes: lil:LA_3975

2. 4-Hydroxybenzoate Carboxy-Lyase (Phenol-Forming), EC 4.1.1.61
   4-Hydroxybenzoate + H+ -> Phenol + CO2  (cytosol)
   Genes: lis:LIL_11734 or lil:LA_2335 or din:Selin_2041

3. Acylamide aminohydrolase, EC 3.5.1.4
   Benzamide + H2O -> NH3 + Benzoate  (cytosol)
   Genes: lagg:B0E33_10030 or fbt:D770_25305 or lil:LA_1333

4. 4-Nitrophenylphosphatase, EC 3.1.3.1, 3.1.3.2, 3.1.3.41
   4-Nitrophenyl phosphate + H2O <-> PNP + Phosphate  (cytosol)
   Genes: got:AXE85_03695

Genes: lil:LA_3975, lis:LIL_11734, lil:LA_2335, din:Selin_2041, lagg:B0E33_10030, fbt:D770_25305, lil:LA_1333, got:AXE85_03695